GCF_000203855.3_ASM20385v3_genomic (zimmmermann-kogadeeva-group/GEMsembler): 3-methylbutanol biosynthesis (engineered)
Organism: an organism or community that the file does not name
17 reactions and 7 genes.

reaction | equation | compartment | EC | gene rule | PMID
rxn00543_c0: Ethanol:NAD+ oxidoreductase | NAD + Ethanol <-> H+ + NADH + Acetaldehyde | cytosol | 1.1.1.1 | NC_004567.2_3285168_3282628 | -
rxn00763_c0: Glycerol:NAD+ oxidoreductase | NAD + Glycerol <-> H+ + NADH + D-Glyceraldehyde | cytosol | 1.1.1.1 | NC_004567.2_3285168_3282628 or NC_004567.2_2497200_2496424 or NC_004567.2_3018741_3017896 or NC_004567.2_203381_204208 | -
rxn01530_c0: Retinol:NAD+ oxidoreductase | NAD + Retinol <-> H+ + NADH + Retinal | cytosol | 1.1.1.1 | NC_004567.2_3285168_3282628 or NC_004567.2_1520460_1521263 | -
rxn01710_c0: Propane-1,3-diol:NAD+ 1-oxidoreductase | H+ + NADH + Propanal <-> NAD + Optal | cytosol | 1.1.1.1 | NC_004567.2_3285168_3282628 or NC_004567.2_2712741_2713901 | -
rxn01902_c0: Phenylethylalcohol:NAD+ oxidoreductase | NAD + 2-phenylethanol <-> H+ + NADH + alpha-Tolualdehyde | cytosol | 1.1.1.1 | NC_004567.2_3285168_3282628 or NC_004567.2_2716261_2715167 | -
rxn02996_c0: 4-Hydroxyphenylethanol:NAD+ oxidoreductase | NAD + Tyrosol <-> H+ + NADH + 4-Hydroxyphenylacetaldehyde | cytosol | 1.1.1.1 | NC_004567.2_3285168_3282628 or NC_004567.2_2716261_2715167 | -
rxn03282_c0: rxn03282 | NAD + 5beta-Cholestane-3alpha,7alpha,26-triol <-> H+ + NADH + 3alpha,7alpha-Dihydroxy-5beta-cholestan-26-al | cytosol | 1.1.1.1 | NC_004567.2_3285168_3282628 | -
rxn03333_c0: 3,4-Dihydroxyphenylethyleneglycol:NAD+ oxidoreductase | NAD + 3,4-Dihydroxyphenylethyleneglycol <-> H+ + NADH + 3,4-Dihydroxymandelaldehyde | cytosol | 1.1.1.1 | NC_004567.2_3285168_3282628 | -
rxn03955_c0: 3-Methylbutanol:NAD(P) oxidoreductase | NAD + Isoamyl alcohol <-> H+ + NADH + 3-Methylbutanal | cytosol | 1.1.1.1 | NC_004567.2_3285168_3282628 | -
rxn04726_c0: 1-hydroxymethylnaphthalene:NAD+ oxidoreductase | NAD + 1-Naphthalenemethanol <-> H+ + NADH + 1-Naphthaldehyde | cytosol | 1.1.1.1 | NC_004567.2_3285168_3282628 | -
rxn04736_c0: (2-naphthyl)methanol:NAD+ oxidoreductase | NAD + (2-Naphthyl)methanol <-> H+ + NADH + 2-Naphthaldehyde | cytosol | 1.1.1.1 | NC_004567.2_3285168_3282628 | -
rxn04908_c0: Trichloroethanol:NAD+ oxidoreductase | H+ + NADH + Chloral hydrate -> H2O + NAD + Trichloroethanol | cytosol | 1.1.1.1 | NC_004567.2_3285168_3282628 | -
rxn11809_c0: alcophosphamide:NAD+ oxidoreductase | H+ + NADH + Aldophosphamide <-> NAD + Alcophosphamide | cytosol | 1.1.1.1 | NC_004567.2_3285168_3282628 | -
rxn11834_c0: 2-phenyl-1,3-propanediol monocarbamate:NAD+ oxidoreductase | NAD + 2-Phenyl-1,3-propanediol monocarbamate <-> H+ + NADH + 3-Carbamoyl-2-phenylpropionaldehyde | cytosol | 1.1.1.1 | NC_004567.2_3285168_3282628 | -
rxn11838_c0: 4-hydroxy-5-phenyltetrahydro-1,3-oxazin-2-one:NAD+ oxidoreductase | NAD + 4-Hydroxy-5-phenyltetrahydro-1,3-oxazin-2-one <-> H+ + NADH + 5-Phenyl-1,3-oxazinane-2,4-dione | cytosol | 1.1.1.1 | NC_004567.2_3285168_3282628 | -
rxn14054_c0: trans-3-Chloro-2-propene-1-ol:NAD+ oxidoreductase | NAD + trans-3-Chloro-2-propene-1-ol <-> H+ + NADH + 3-Chloroallyl aldehyde | cytosol | 1.1.1.1 | NC_004567.2_3285168_3282628 | -
rxn14089_c0: cis-3-Chloro-2-propene-1-ol:NAD+ oxidoreductase | NAD + cis-3-Chloro-2-propene-1-ol <-> H+ + NADH + cis-3-Chloroallyl aldehyde | cytosol | 1.1.1.1 | NC_004567.2_3285168_3282628 | -

Genes: NC_004567.2_3285168_3282628, NC_004567.2_2497200_2496424, NC_004567.2_3018741_3017896, NC_004567.2_203381_204208, NC_004567.2_1520460_1521263, NC_004567.2_2712741_2713901, NC_004567.2_2716261_2715167